One subsystem of OcolligataOC4 (maureencarey/paradigm), a genome-scale metabolic model of an organism or community that the file does not name: 3 reactions and 1 gene.
The model file names no subsystems; reactions are grouped by the subsystem or pathway that their identifiers have in BiGG, VMH, KEGG or MetaCyc, so a group may be only a fragment of its pathway.

reaction | equation | compartment | EC | gene rule | PMID
Inorganic diphosphatase | H2O + Diphosphate => H+ + 2 Phosphate | cytoplasm | 3.6.1.1 | M896_050270-t26_1-p1 | -
Phosphoenolpyruvate carboxylase | CO2 + H2O + Phosphoenolpyruvate => H+ + Oxaloacetate + Phosphate | cytoplasm | 4.1.1.31 | - | -
Malate synthase | Acetyl-CoA + Glyoxylate + H2O => CoA + H+ + L-Malate | cytoplasm | 2.3.3.9 | - | -

Subsystem: Anaplerotic Reactions